One subsystem of Generated from BioCyc Pathway/Genome Database (SystemsBioinformatics/pub-data), a genome-scale metabolic model of Pseudomonas putida KT2440: 4 reactions and 2 genes.

- pyridoxamine + ATP → pyridoxamine 5'-phosphate + ADP + H+ in the CCO-CYTOSOL. ATP:pyridoxal 5'-phosphotransferase (EC 2.7.1.35), encoded by PP_5357. BIOCYC: PYRAMKIN-RXN
- pyridoxamine 5'-phosphate + H2O + oxygen → pyridoxal 5'-phosphate + ammonium + hydrogen peroxide in the CCO-CYTOSOL. Pyridoxamine-5'-phosphate:oxygen oxidoreductase (deaminating) (EC 1.4.3.5), encoded by PP_1129. BIOCYC: PMPOXI-RXN
- pyridoxal + ATP → pyridoxal 5'-phosphate + ADP + H+ in the CCO-CYTOSOL. ATP:pyridoxal 5'-phosphotransferase (EC 2.7.1.35), encoded by PP_5357. BIOCYC: PYRIDOXKIN-RXN
- pyridoxine + ATP → pyridoxine 5'-phosphate + ADP + H+ in the CCO-CYTOSOL. ATP:pyridoxal 5'-phosphotransferase (EC 2.7.1.35), encoded by PP_5357. BIOCYC: PNKIN-RXN

Genes: PP_5357, PP_1129

Subsystem: PLPSAL-PWY, PWY0-845